# Microbial metabolism in diverse environments - Brucella melitensis M5-90 (part 2 of 2)
KEGG pathway bmg01120
Organism: Brucella melitensis M5-90 (Prokaryotes > Bacteria > Alphaproteobacteria > Brucella)
The steps and any description are KEGG's general ones. This genome's genes are matched to them by orthology.

[Further reactions]
  Succinate semialdehyde <=> Succinate. Succinate semialdehyde + NAD+ + H2O <=> Succinate + NADH + H+ (R00713, EC 1.2.1.16). Catalysed by succinate-semialdehyde dehydrogenase / glutarate-semialdehyde dehydrogenase: BM590_A1631, BM590_B0368, BM590_B1088.
  Succinate semialdehyde <=> Succinate. Succinate semialdehyde + NADP+ + H2O <=> Succinate + NADPH + H+ (R00714, EC 1.2.1.16, 1.2.1.79). Catalysed by succinate-semialdehyde dehydrogenase / glutarate-semialdehyde dehydrogenase: BM590_A1631, BM590_B0368, BM590_B1088.
  (S)-3-Hydroxybutanoyl-CoA <=> Acetoacetyl-CoA. (S)-3-Hydroxybutanoyl-CoA + NADP+ <=> Acetoacetyl-CoA + NADPH + H+ (R01976, EC 1.1.1.157). Catalysed by 3-hydroxybutyryl-CoA dehydrogenase: BM590_A1955, BM590_B0217, BM590_B1078.
  Adipyl-CoA <=> 5-Carboxy-2-pentenoyl-CoA. Adipyl-CoA + FAD <=> 5-Carboxy-2-pentenoyl-CoA + FADH2 (R06943, EC 1.3.99.-). Catalysed by acyl-CoA dehydrogenase: BM590_B0214, BM590_B1076.
  L-Glutamate <=> L-Glutamine. 2 L-Glutamate + NADP+ <=> L-Glutamine + 2-Oxoglutarate + NADPH + H+ (R00114, EC 1.4.1.13). Catalysed by glutamate synthase (NADPH) large chain: BM590_B0054; glutamate synthase (NADPH) small chain: gltD.
  L-Glutamate <=> 2-Oxoglutarate. L-Glutamate + NAD+ + H2O <=> 2-Oxoglutarate + Ammonia + NADH + H+ (R00243, EC 1.4.1.2). Catalysed by glutamate dehydrogenase: BM590_A1811.
  2-Oxoglutarate <=> Succinyl-CoA. 2-Oxoglutarate + CoA + NAD+ <=> Succinyl-CoA + CO2 + NADH + H+ (R08549, EC 1.2.1.105). Catalysed by 2-oxoglutarate dehydrogenase E1 component: BM590_A1910; dihydrolipoyl dehydrogenase: BM590_A1124, BM590_A1905, lpdA; 2-oxoglutarate dehydrogenase E2 component (dihydrolipoamide succinyltransferase): BM590_A1909.
  L-Glutamate <=> 4-Aminobutanoate. L-Glutamate <=> 4-Aminobutanoate + CO2 (R00261, EC 4.1.1.15). Catalysed by glutamate decarboxylase: gadB (BM590_B0326).
  4-Aminobutanoate <=> Succinate semialdehyde. 4-Aminobutanoate + Pyruvate <=> Succinate semialdehyde + L-Alanine (R10178, EC 2.6.1.96). Catalysed by 4-aminobutyrate---pyruvate transaminase: BM590_A0200.
  L-Glutamate <=> L-Glutamyl-tRNA(Glu). tRNA(Glu) + L-Glutamate + ATP <=> L-Glutamyl-tRNA(Glu) + Diphosphate + AMP (R05578, EC 6.1.1.17). Catalysed by glutamyl-tRNA synthetase: BM590_A1017, BM590_A1147.
  (S)-4-Amino-5-oxopentanoate <=> 5-Aminolevulinate. 5-Aminolevulinate <=> (S)-4-Amino-5-oxopentanoate (R02272, EC 5.4.3.8). Catalysed by glutamate-1-semialdehyde 2,1-aminomutase: BM590_B0407, BM590_B1054.
  5-Aminolevulinate <=> Porphobilinogen. 2 5-Aminolevulinate <=> Porphobilinogen + 2 H2O (R00036, EC 4.2.1.24). Catalysed by porphobilinogen synthase: BM590_A0768.
  Porphobilinogen <=> Hydroxymethylbilane. 4 Porphobilinogen + H2O <=> Hydroxymethylbilane + 4 Ammonia (R00084, EC 2.5.1.61). Catalysed by hydroxymethylbilane synthase: BM590_A1872.
  Hydroxymethylbilane <=> Uroporphyrinogen III. Hydroxymethylbilane <=> Uroporphyrinogen III + H2O (R03165, EC 4.2.1.75). Catalysed by uroporphyrinogen-III synthase: BM590_A1871.
  Uroporphyrinogen III <=> Precorrin 2. 2 S-Adenosyl-L-methionine + Uroporphyrinogen III <=> 2 S-Adenosyl-L-homocysteine + Precorrin 2 (R03194, EC 2.1.1.107). Catalysed by uroporphyrin-III C-methyltransferase / precorrin-2 dehydrogenase / sirohydrochlorin ferrochelatase: BM590_A0188; uroporphyrin-III C-methyltransferase: BM590_A1301.
  Precorrin 2 <=> Sirohydrochlorin. Precorrin 2 + NAD+ <=> Sirohydrochlorin + NADH + H+ (R03947, EC 1.3.1.76). Catalysed by uroporphyrin-III C-methyltransferase / precorrin-2 dehydrogenase / sirohydrochlorin ferrochelatase: BM590_A0188.
  Isocitrate <=> Glyoxylate. Isocitrate <=> Succinate + Glyoxylate (R00479, EC 4.1.3.1). Catalysed by isocitrate/methylisocitrate lyase: BM590_A1603.
  3-Phospho-D-glycerate <=> 3-Phosphonooxypyruvate. 3-Phospho-D-glycerate + NAD+ <=> 3-Phosphonooxypyruvate + NADH + H+ (R01513, EC 1.1.1.95). Catalysed by D-3-phosphoglycerate dehydrogenase / 2-oxoglutarate reductase: BM590_A1677, BM590_B0430.
  Glycerone phosphate <=> Methylglyoxal. Glycerone phosphate <=> Methylglyoxal + Orthophosphate (R01016, EC 4.2.3.3). Catalysed by methylglyoxal synthase: mgsA (BM590_B1022).
  D-Fructose 6-phosphate <=> D-Erythrose 4-phosphate. D-Fructose 6-phosphate + Orthophosphate <=> Acetyl phosphate + D-Erythrose 4-phosphate + H2O (R00761, EC 4.1.2.22). Catalysed by xylulose-5-phosphate/fructose-6-phosphate phosphoketolase: BM590_B0355.
  D-Ribose 5-phosphate <=> 5-Phospho-alpha-D-ribose 1-diphosphate. ATP + D-Ribose 5-phosphate <=> AMP + 5-Phospho-alpha-D-ribose 1-diphosphate (R01049, EC 2.7.6.1). Catalysed by ribose-phosphate pyrophosphokinase: BM590_A1528.
  D-Lysine <=> 6-Amino-2-oxohexanoate. D-Lysine + 2-Oxo acid <=> 6-Amino-2-oxohexanoate + D-Amino acid (R02851, EC 2.6.1.21). Catalysed by D-alanine transaminase: BM590_B0901.
  L-Serine <=> O-Acetyl-L-serine. L-Serine + Acetyl-CoA <=> O-Acetyl-L-serine + CoA (R00586, EC 2.3.1.30). Catalysed by serine O-acetyltransferase: BM590_A1264.
  Hydrogen sulfide + O-Acetyl-L-serine <=> Acetate + L-Cysteine. O-Acetyl-L-serine + Hydrogen sulfide <=> L-Cysteine + Acetate (R00897, EC 2.5.1.47). Catalysed by cysteine synthase: BM590_A1051, BM590_A1953.
  L-Serine <=> 5,10-Methylenetetrahydromethanopterin. L-Serine + 5,6,7,8-Tetrahydromethanopterin <=> 5,10-Methylenetetrahydromethanopterin + Glycine + H2O (R09099, EC 2.1.2.1). Catalysed by glycine hydroxymethyltransferase: BM590_A0774.
  2-Phospho-D-glycerate <=> 3-Phospho-D-glycerate (R01518, EC 5.4.2.11). Catalysed by 2,3-bisphosphoglycerate-dependent phosphoglycerate mutase: BM590_B1026.
  alpha-D-Glucose 6-phosphate <=> beta-D-Fructose 6-phosphate (R02740, EC 5.3.1.9). Catalysed by glucose-6-phosphate isomerase: BM590_A0313.
  3-Fumarylpyruvate <=> Fumarate + Pyruvate. 3-Fumarylpyruvate + H2O <=> Fumarate + Pyruvate (R01085, EC 3.7.1.20). Catalysed by fumarylpyruvate hydrolase: BM590_A0062.
  4-Hydroxybenzoate <=> Phenol. 4-Hydroxybenzoate <=> Phenol + CO2 (R01238, EC 4.1.1.61). Catalysed by flavin prenyltransferase: BM590_B0287.
  3,4-Dihydroxybenzoate <=> 3-Carboxy-cis,cis-muconate. 3,4-Dihydroxybenzoate + Oxygen <=> 3-Carboxy-cis,cis-muconate (R01631, EC 1.13.11.3). Catalysed by protocatechuate 3,4-dioxygenase, alpha subunit: BM590_B0615; protocatechuate 3,4-dioxygenase, beta subunit: BM590_B0614.
  4-Hydroxybenzoate <=> 3,4-Dihydroxybenzoate. 4-Hydroxybenzoate + Oxygen + NADPH + H+ <=> 3,4-Dihydroxybenzoate + NADP+ + H2O (R01298, EC 1.14.13.2). Catalysed by p-hydroxybenzoate 3-monooxygenase: pobA (BM590_B0610).
  2,3-Dihydroxytoluene <=> 2-Hydroxy-6-keto-2,4-heptadienoate. 2,3-Dihydroxytoluene + Oxygen <=> 2-Hydroxy-6-keto-2,4-heptadienoate (R04089, EC 1.13.11.2). Catalysed by catechol 2,3-dioxygenase: BM590_A0854.
  S-(Hydroxymethyl)glutathione <=> S-Formylglutathione. S-(Hydroxymethyl)glutathione + NAD+ <=> S-Formylglutathione + NADH + H+ (R06983, EC 1.1.1.284). Catalysed by S-(hydroxymethyl)glutathione dehydrogenase / alcohol dehydrogenase: BM590_A0133.
  S-Formylglutathione <=> Formate. S-Formylglutathione + H2O <=> Formate + Glutathione (R00527, EC 3.1.2.12). Catalysed by S-formylglutathione hydrolase: BM590_A0128.
  2-Dehydro-3-deoxy-D-gluconate <=> (4S)-4,6-Dihydroxy-2,5-dioxohexanoate. 2-Dehydro-3-deoxy-D-gluconate + NAD+ <=> (4S)-4,6-Dihydroxy-2,5-dioxohexanoate + NADH + H+ (R01542, EC 1.1.1.127). Catalysed by 2-dehydro-3-deoxy-D-gluconate 5-dehydrogenase: BM590_B0953.
  L-Aspartate 4-semialdehyde <=> (2S,4S)-4-Hydroxy-2,3,4,5-tetrahydrodipicolinate. L-Aspartate 4-semialdehyde + Pyruvate <=> (2S,4S)-4-Hydroxy-2,3,4,5-tetrahydrodipicolinate + H2O (R10147, EC 4.3.3.7). Catalysed by 4-hydroxy-tetrahydrodipicolinate synthase: BM590_A0664, BM590_B0375.
  2-Oxohept-3-enedioate <=> 2,4-Dihydroxyhept-2-enedioate. 2-Oxohept-3-enedioate + H2O <=> 2,4-Dihydroxyhept-2-enedioate (R04132, EC 4.2.1.-). Catalysed by 2-oxo-hept-3-ene-1,7-dioate hydratase: hpaH (BM590_B1137).
  3-Hydroxypimeloyl-CoA <=> 3-Oxopimeloyl-CoA. 3-Hydroxypimeloyl-CoA + NAD+ <=> 3-Oxopimeloyl-CoA + NADH + H+ (R05305, EC 1.1.1.35). Catalysed by 3-hydroxyacyl-CoA dehydrogenase / enoyl-CoA hydratase / 3-hydroxybutyryl-CoA epimerase: BM590_B0759.
  Xanthine <=> Urate. Xanthine + NAD+ + H2O <=> Urate + NADH + H+ (R02103, EC 1.17.1.4). Catalysed by xanthine dehydrogenase small subunit: BM590_A0376; xanthine dehydrogenase large subunit: BM590_A0377.
  5-Hydroxyisourate <=> 5-Hydroxy-2-oxo-4-ureido-2,5-dihydro-1H-imidazole-5-carboxylate. 5-Hydroxyisourate + H2O <=> 5-Hydroxy-2-oxo-4-ureido-2,5-dihydro-1H-imidazole-5-carboxylate (R06601, EC 3.5.2.17). Catalysed by 5-hydroxyisourate hydrolase: BM590_A0525.
  (S)-Allantoin <=> Allantoate. (S)-Allantoin + H2O <=> Allantoate (R02425, EC 3.5.2.5). Catalysed by allantoinase: BM590_A0374.
  Urea <=> HCO3- + Ammonia. Urea + 2 H2O <=> HCO3- + 2 Ammonia (R13420, EC 3.5.1.5). Catalysed by urease subunit alpha: BM590_A0297, BM590_A1360; urease subunit beta: BM590_A0296, BM590_A1359; urease subunit gamma: BM590_A0295, BM590_A1358.
  Ammonia <=> L-Glutamine. ATP + L-Glutamate + Ammonia <=> ADP + Orthophosphate + L-Glutamine (R00253, EC 6.3.1.2). Catalysed by glutamine synthetase: BM590_A1005, BM590_B0698, BM590_B0731.
  (S)-Ureidoglycine <=> (S)-Ureidoglycolate. (S)-Ureidoglycine + H2O <=> (S)-Ureidoglycolate + Ammonia (R05554, EC 3.5.3.26). Catalysed by (S)-ureidoglycine aminohydrolase: BM590_A0373.
  Acrylic acid <=> Acrylamide. Acrylic acid + Ammonia <=> Acrylamide + H2O (R05551, EC 3.5.1.4). Catalysed by amidase: BM590_B0099, BM590_B1059.
  3'-Phosphoadenylyl sulfate <=> Adenylyl sulfate. 3'-Phosphoadenylyl sulfate + H2O <=> Adenylyl sulfate + Orthophosphate (R00508, EC 3.1.3.7). Catalysed by 3'(2'), 5'-bisphosphate nucleotidase: BM590_A0203.
  O-Succinyl-L-homoserine + Hydrogen sulfide <=> L-Homocysteine + Succinate (R01288, EC 2.5.1.-). Catalysed by O-succinylhomoserine sulfhydrylase: BM590_A0332.
  3-Oxoadipate <=> 3-Oxoadipyl-CoA. Succinyl-CoA + 3-Oxoadipate <=> Succinate + 3-Oxoadipyl-CoA (R02990, EC 2.8.3.6). Catalysed by 3-oxoadipate CoA-transferase, alpha subunit: BM590_B0606; 3-oxoadipate CoA-transferase, beta subunit: BM590_B0605.
  Thiosulfate <=> Sulfite. Thiosulfate + Cyanide ion <=> Sulfite + Thiocyanate (R01931, EC 2.8.1.1). Catalysed by thiosulfate/3-mercaptopyruvate sulfurtransferase: BM590_A1053.
  D-Glucose 1-phosphate <=> UDP-glucose. UTP + D-Glucose 1-phosphate <=> Diphosphate + UDP-glucose (R00289, EC 2.7.7.9). Catalysed by UTP--glucose-1-phosphate uridylyltransferase: galU (BM590_B0073).
  UDP-glucose <=> UDP-glucuronate. UDP-glucose + H2O + 2 NAD+ <=> UDP-glucuronate + 2 NADH + 2 H+ (R00286, EC 1.1.1.22). Catalysed by UDPglucose 6-dehydrogenase: BM590_B0515.
  O-Phospho-L-serine <=> L-Serine. O-Phospho-L-serine + H2O <=> L-Serine + Orthophosphate (R00582, EC 3.1.3.3). Catalysed by phosphoserine phosphatase: BM590_A1392.
  Ethanol <=> Acetaldehyde. Ethanol + NAD+ <=> Acetaldehyde + NADH + H+ (R00754, EC 1.1.1.1). Catalysed by S-(hydroxymethyl)glutathione dehydrogenase / alcohol dehydrogenase: BM590_A0133; alcohol dehydrogenase, propanol-preferring: BM590_A0210, BM590_A1059.
  D-Fructose 1-phosphate <=> Glycerone phosphate. D-Fructose 1-phosphate <=> Glycerone phosphate + D-Glyceraldehyde (R02568, EC 4.1.2.13). Catalysed by fructose-bisphosphate aldolase, class II: BM590_B0835.
  alpha-D-Glucose <=> beta-D-Glucose (R01602, EC 5.1.3.3). Catalysed by aldose 1-epimerase: BM590_A0864.
  beta-D-Glucose <=> beta-D-Glucose 6-phosphate. ATP + beta-D-Glucose <=> ADP + beta-D-Glucose 6-phosphate (R01600, EC 2.7.1.2). Catalysed by glucokinase: BM590_B1023.
  alpha-D-Glucose <=> alpha-D-Glucose 6-phosphate. ATP + alpha-D-Glucose <=> ADP + alpha-D-Glucose 6-phosphate (R01786, EC 2.7.1.2). Catalysed by glucokinase: BM590_B1023.
  D-Glucose 1-phosphate <=> alpha-D-Glucose 6-phosphate (R00959, EC 5.4.2.2). Catalysed by phosphoglucomutase: BM590_A0058.
  Butanoyl-CoA <=> Crotonoyl-CoA. Butanoyl-CoA + FAD <=> FADH2 + Crotonoyl-CoA (R01175, EC 1.3.8.1). Catalysed by butyryl-CoA dehydrogenase: BM590_B0423.
  myo-Inositol <=> 2,4,6/3,5-Pentahydroxycyclohexanone. myo-Inositol + NAD+ <=> 2,4,6/3,5-Pentahydroxycyclohexanone + NADH + H+ (R01183, EC 1.1.1.18). Catalysed by myo-inositol 2-dehydrogenase / D-chiro-inositol 1-dehydrogenase: BM590_B0679.
  2,4,6/3,5-Pentahydroxycyclohexanone <=> 3D-3,5/4-Trihydroxycyclohexane-1,2-dione. 2,4,6/3,5-Pentahydroxycyclohexanone <=> 3D-3,5/4-Trihydroxycyclohexane-1,2-dione + H2O (R02782, EC 4.2.1.44). Catalysed by inosose dehydratase: iolE (BM590_B0683).
  3D-3,5/4-Trihydroxycyclohexane-1,2-dione <=> 5-Deoxy-D-glucuronate. 3D-3,5/4-Trihydroxycyclohexane-1,2-dione + H2O <=> 5-Deoxy-D-glucuronate (R08603, EC 3.7.1.22). Catalysed by 3D-(3,5/4)-trihydroxycyclohexane-1,2-dione acylhydrolase (decyclizing): BM590_B0682.
  5-Deoxy-D-glucuronate <=> 2-Deoxy-5-keto-D-gluconic acid (R08503, EC 5.3.1.30). Catalysed by 5-deoxy-glucuronate isomerase: BM590_B0684.
  2-Deoxy-5-keto-D-gluconic acid <=> 2-Deoxy-5-keto-D-gluconic acid 6-phosphate. 2-Deoxy-5-keto-D-gluconic acid + ATP <=> 2-Deoxy-5-keto-D-gluconic acid 6-phosphate + ADP (R05661, EC 2.7.1.92). Catalysed by 5-dehydro-2-deoxygluconokinase: BM590_B0681.
  D-Glucuronate <=> D-Fructuronate (R01482, EC 5.3.1.12). Catalysed by glucuronate isomerase: uxaC, BM590_B0780.
  Pyridoxamine <=> Pyridoxal. Pyridoxamine + H2O + Oxygen <=> Pyridoxal + Ammonia + Hydrogen peroxide (R01710, EC 1.4.3.5). Catalysed by pyridoxamine 5'-phosphate oxidase: BM590_A0436.
  Pyridoxine <=> Pyridoxal. Pyridoxine + Oxygen <=> Pyridoxal + Hydrogen peroxide (R01711, EC 1.4.3.5). Catalysed by pyridoxamine 5'-phosphate oxidase: BM590_A0436.
  L-Homoserine <=> O-Phospho-L-homoserine. ATP + L-Homoserine <=> ADP + O-Phospho-L-homoserine (R01771, EC 2.7.1.39). Catalysed by homoserine kinase type II: BM590_A0494.
  O-Phospho-L-homoserine <=> L-Threonine. O-Phospho-L-homoserine + H2O <=> L-Threonine + Orthophosphate (R01466, EC 4.2.3.1). Catalysed by threonine synthase: BM590_A0502.
  L-Threonine <=> Glycine. L-Threonine <=> Glycine + Acetaldehyde (R00751, EC 4.1.2.48). Catalysed by threonine aldolase: BM590_B0053.
  L-Homoserine <=> L-Aspartate 4-semialdehyde. L-Homoserine + NAD+ <=> L-Aspartate 4-semialdehyde + NADH + H+ (R01773, EC 1.1.1.3). Catalysed by homoserine dehydrogenase: BM590_A1277.
  L-Homoserine <=> L-Aspartate 4-semialdehyde. L-Homoserine + NADP+ <=> L-Aspartate 4-semialdehyde + NADPH + H+ (R01775, EC 1.1.1.3). Catalysed by homoserine dehydrogenase: BM590_A1277.
  L-Homoserine <=> O-Succinyl-L-homoserine. Succinyl-CoA + L-Homoserine <=> CoA + O-Succinyl-L-homoserine (R01777, EC 2.3.1.46). Catalysed by homoserine O-succinyltransferase/O-acetyltransferase: metA (BM590_B0462).
  2,4-Diketo-3-deoxy-L-fuconate <=> (S)-Lactate. 2,4-Diketo-3-deoxy-L-fuconate + H2O <=> (S)-Lactate + Pyruvate (R10691, EC 3.7.1.26). Catalysed by 2,4-didehydro-3-deoxy-L-rhamnonate hydrolase: BM590_A0251.
  D-Mannonate <=> D-Fructuronate. D-Mannonate + NAD+ <=> D-Fructuronate + NADH + H+ (R02454, EC 1.1.1.57). Catalysed by fructuronate reductase: BM590_B0778.
  N-Succinyl-LL-2,6-diaminoheptanedioate <=> LL-2,6-Diaminoheptanedioate. N-Succinyl-LL-2,6-diaminoheptanedioate + H2O <=> Succinate + LL-2,6-Diaminoheptanedioate (R02734, EC 3.5.1.18). Catalysed by succinyl-diaminopimelate desuccinylase: dapE (BM590_B1006).
  LL-2,6-Diaminoheptanedioate <=> meso-2,6-Diaminoheptanedioate (R02735, EC 5.1.1.7). Catalysed by diaminopimelate epimerase: BM590_A1917.
  meso-2,6-Diaminoheptanedioate <=> L-Lysine. meso-2,6-Diaminoheptanedioate <=> L-Lysine + CO2 (R00451, EC 4.1.1.20). Catalysed by diaminopimelate decarboxylase: BM590_A1970.
  L-Fuculose 1-phosphate <=> (S)-Lactaldehyde + Glycerone phosphate. L-Fuculose 1-phosphate <=> Glycerone phosphate + (S)-Lactaldehyde (R02262, EC 4.1.2.17). Catalysed by L-fuculose-phosphate aldolase: BM590_B1050.
  2-Carboxy-2,5-dihydro-5-oxofuran-2-acetate <=> 3-Carboxy-cis,cis-muconate (R03307, EC 5.5.1.2). Catalysed by 3-carboxy-cis,cis-muconate cycloisomerase: pcaB (BM590_B0616).
  2-Carboxy-2,5-dihydro-5-oxofuran-2-acetate <=> 2-Oxo-2,3-dihydrofuran-5-acetate. 2-Carboxy-2,5-dihydro-5-oxofuran-2-acetate <=> 2-Oxo-2,3-dihydrofuran-5-acetate + CO2 (R03470, EC 4.1.1.44). Catalysed by 4-carboxymuconolactone decarboxylase: pcaC (BM590_B0613).
  3-Hydroxy-3-(4-methylpent-3-en-1-yl)glutaryl-CoA <=> 7-Methyl-3-oxo-6-octenoyl-CoA. 3-Hydroxy-3-(4-methylpent-3-en-1-yl)glutaryl-CoA <=> 7-Methyl-3-oxo-6-octenoyl-CoA + Acetate (R08090, EC 4.1.3.4). Catalysed by hydroxymethylglutaryl-CoA lyase: BM590_A0016.
  (2E)-5-Methylhexa-2,4-dienoyl-CoA <=> 3-Hydroxy-5-methylhex-4-enoyl-CoA. (2E)-5-Methylhexa-2,4-dienoyl-CoA + H2O <=> 3-Hydroxy-5-methylhex-4-enoyl-CoA (R08093, EC 4.2.1.17). Catalysed by enoyl-CoA hydratase: BM590_A2172, BM590_B0216, BM590_B1077; 3-hydroxyacyl-CoA dehydrogenase / enoyl-CoA hydratase / 3-hydroxybutyryl-CoA epimerase: BM590_B0759.
  3-Hydroxy-5-methylhex-4-enoyl-CoA <=> 5-Methyl-3-oxo-4-hexenoyl-CoA. 3-Hydroxy-5-methylhex-4-enoyl-CoA + NAD+ <=> 5-Methyl-3-oxo-4-hexenoyl-CoA + NADH + H+ (R08094, EC 1.1.1.35). Catalysed by 3-hydroxyacyl-CoA dehydrogenase / enoyl-CoA hydratase / 3-hydroxybutyryl-CoA epimerase: BM590_B0759.
  O-Phospho-L-serine <=> 3-Phosphonooxypyruvate. O-Phospho-L-serine + 2-Oxoglutarate <=> 3-Phosphonooxypyruvate + L-Glutamate (R04173, EC 2.6.1.52). Catalysed by phosphoserine aminotransferase: BM590_A1679.
  2,3,4,5-Tetrahydrodipicolinate <=> (2S,4S)-4-Hydroxy-2,3,4,5-tetrahydrodipicolinate. 2,3,4,5-Tetrahydrodipicolinate + NAD+ + H2O <=> (2S,4S)-4-Hydroxy-2,3,4,5-tetrahydrodipicolinate + NADH + H+ (R04198, EC 1.17.1.8). Catalysed by 4-hydroxy-tetrahydrodipicolinate reductase: dapB (BM590_B1025).
  2,3,4,5-Tetrahydrodipicolinate <=> (2S,4S)-4-Hydroxy-2,3,4,5-tetrahydrodipicolinate. 2,3,4,5-Tetrahydrodipicolinate + NADP+ + H2O <=> (2S,4S)-4-Hydroxy-2,3,4,5-tetrahydrodipicolinate + NADPH + H+ (R04199, EC 1.17.1.8). Catalysed by 4-hydroxy-tetrahydrodipicolinate reductase: dapB.
  2,3,4,5-Tetrahydrodipicolinate <=> N-Succinyl-2-L-amino-6-oxoheptanedioate. Succinyl-CoA + 2,3,4,5-Tetrahydrodipicolinate + H2O <=> CoA + N-Succinyl-2-L-amino-6-oxoheptanedioate (R04365, EC 2.3.1.117). Catalysed by 2,3,4,5-tetrahydropyridine-2,6-dicarboxylate N-succinyltransferase: dapD (BM590_B1004).
  N-Succinyl-LL-2,6-diaminoheptanedioate <=> N-Succinyl-2-L-amino-6-oxoheptanedioate. N-Succinyl-LL-2,6-diaminoheptanedioate + 2-Oxoglutarate <=> N-Succinyl-2-L-amino-6-oxoheptanedioate + L-Glutamate (R04475, EC 2.6.1.17). Catalysed by acetylornithine/N-succinyldiaminopimelate aminotransferase: BM590_A0328.
  3-Sulfocatechol <=> 2-Hydroxymuconate. 3-Sulfocatechol + Oxygen + H2O <=> 2-Hydroxymuconate + Sulfite (R07795, EC 1.13.11.2). Catalysed by catechol 2,3-dioxygenase: BM590_A0854.
  Chloroacetaldehyde <=> Chloroacetic acid. Chloroacetaldehyde + NAD+ + H2O <=> Chloroacetic acid + NADH + H+ (R05286, EC 1.2.1.3). Catalysed by aldehyde dehydrogenase (NAD+): BM590_B0640, BM590_B0990, BM590_B1031.
  Chloroacetic acid <=> Glycolate. Chloroacetic acid + H2O <=> Glycolate + Hydrochloric acid (R05287, EC 3.8.1.2). Catalysed by 2-haloacid dehalogenase: BM590_A0580.
  trans-3-Chloro-2-propene-1-ol <=> trans-3-Chloroallyl aldehyde. trans-3-Chloro-2-propene-1-ol + NAD+ <=> trans-3-Chloroallyl aldehyde + NADH + H+ (R05233, EC 1.1.1.1). Catalysed by S-(hydroxymethyl)glutathione dehydrogenase / alcohol dehydrogenase: BM590_A0133; alcohol dehydrogenase, propanol-preferring: BM590_A0210, BM590_A1059.
  trans-3-Chloroallyl aldehyde <=> trans-3-Chloroacrylic acid. trans-3-Chloroallyl aldehyde + H2O <=> trans-3-Chloroacrylic acid + 2 H+ (R05237, EC 1.2.1.3). Catalysed by aldehyde dehydrogenase (NAD+): BM590_B0640, BM590_B0990, BM590_B1031.
  cis-3-Chloro-2-propene-1-ol <=> cis-3-Chloroallyl aldehyde. cis-3-Chloro-2-propene-1-ol + NAD+ <=> cis-3-Chloroallyl aldehyde + NADH + H+ (R05234, EC 1.1.1.1). Catalysed by S-(hydroxymethyl)glutathione dehydrogenase / alcohol dehydrogenase: BM590_A0133; alcohol dehydrogenase, propanol-preferring: BM590_A0210, BM590_A1059.
  cis-3-Chloroallyl aldehyde <=> cis-3-Chloroacrylic acid. cis-3-Chloroallyl aldehyde + H2O <=> cis-3-Chloroacrylic acid + 2 H+ (R05238, EC 1.2.1.3). Catalysed by aldehyde dehydrogenase (NAD+): BM590_B0640, BM590_B0990, BM590_B1031.
  3-Vinylcatechol <=> 2-Hydroxy-6-oxoocta-2,4,7-trienoate. 3-Vinylcatechol + Oxygen <=> 2-Hydroxy-6-oxoocta-2,4,7-trienoate (R05404, EC 1.13.11.2). Catalysed by catechol 2,3-dioxygenase: BM590_A0854.
  Phenylpropanoate <=> cis-3-(Carboxy-ethyl)-3,5-cyclo-hexadiene-1,2-diol. Phenylpropanoate + Oxygen + NADH + H+ <=> cis-3-(Carboxy-ethyl)-3,5-cyclo-hexadiene-1,2-diol + NAD+ (R06782, EC 1.14.12.19). Catalysed by 3-phenylpropionate/trans-cinnamate dioxygenase ferredoxin reductase component: BM590_B0695.
  4-Chlorocatechol <=> 5-Chloro-2-hydroxymuconic semialdehyde. 4-Chlorocatechol + Oxygen <=> 5-Chloro-2-hydroxymuconic semialdehyde (R05406, EC 1.13.11.2). Catalysed by catechol 2,3-dioxygenase: BM590_A0854.
  Lactoyl-CoA <=> (S)-Lactate. Lactoyl-CoA + Acetate <=> (S)-Lactate + Acetyl-CoA (R05508, EC 2.8.3.1). Catalysed by propionate CoA-transferase: BM590_A2032.
  D-Mannonate <=> 2-Dehydro-3-deoxy-D-gluconate. D-Mannonate <=> 2-Dehydro-3-deoxy-D-gluconate + H2O (R05606, EC 4.2.1.8). Catalysed by mannonate dehydratase: uxuA (BM590_B0782).
  1-Hydroxymethylnaphthalene <=> 1-Naphthaldehyde. 1-Hydroxymethylnaphthalene + NAD+ <=> 1-Naphthaldehyde + NADH + H+ (R06917, EC 1.1.1.1). Catalysed by S-(hydroxymethyl)glutathione dehydrogenase / alcohol dehydrogenase: BM590_A0133; alcohol dehydrogenase, propanol-preferring: BM590_A0210, BM590_A1059.
  (2-Naphthyl)methanol <=> 2-Naphthaldehyde. (2-Naphthyl)methanol + NAD+ <=> 2-Naphthaldehyde + NADH + H+ (R06927, EC 1.1.1.1). Catalysed by S-(hydroxymethyl)glutathione dehydrogenase / alcohol dehydrogenase: BM590_A0133; alcohol dehydrogenase, propanol-preferring: BM590_A0210, BM590_A1059.
  2-Phenylacetamide <=> Phenylacetic acid. 2-Phenylacetamide + H2O <=> Phenylacetic acid + Ammonia (R02540, EC 3.5.1.4). Catalysed by amidase: BM590_B0099, BM590_B1059.
  Benzamide <=> Benzoate. Benzamide + H2O <=> Benzoate + Ammonia (R05590, EC 3.5.1.4). Catalysed by amidase: BM590_B0099, BM590_B1059.
  Trinitrotoluene <=> 4-Hydroxylamino-2,6-dinitrotoluene. Trinitrotoluene + 2 NADPH + 2 H+ <=> 4-Hydroxylamino-2,6-dinitrotoluene + 2 NADP+ + H2O (R08014, EC 1.-.-.-). Catalysed by N-ethylmaleimide reductase: BM590_B0865.
  Trinitrotoluene <=> 4-Hydroxylamino-2,6-dinitrotoluene. Trinitrotoluene + 2 NADH + 2 H+ <=> 4-Hydroxylamino-2,6-dinitrotoluene + 2 NAD+ + H2O (R08017, EC 1.-.-.-). Catalysed by N-ethylmaleimide reductase: BM590_B0865.
  Trinitrotoluene <=> 2-Hydroxylamino-4,6-dinitrotoluene. Trinitrotoluene + 2 NADH + 2 H+ <=> 2-Hydroxylamino-4,6-dinitrotoluene + 2 NAD+ + H2O (R08042, EC 1.-.-.-). Catalysed by N-ethylmaleimide reductase: BM590_B0865.
  L-Fuconate <=> 2-Dehydro-3-deoxy-L-fuconate. L-Fuconate <=> 2-Dehydro-3-deoxy-L-fuconate + H2O (R03688, EC 4.2.1.68). Catalysed by L-fuconate dehydratase: BM590_A0252.
  2-Dehydro-3-deoxy-L-fuconate <=> 2,4-Diketo-3-deoxy-L-fuconate. 2-Dehydro-3-deoxy-L-fuconate + NAD+ <=> 2,4-Diketo-3-deoxy-L-fuconate + NADH + H+ (R10690, EC 1.1.1.434). Catalysed by 2-dehydro-3-deoxy-L-fuconate 4-dehydrogenase: BM590_A0250.
  1D-chiro-Inositol <=> 1-Keto-D-chiro-inositol. 1D-chiro-Inositol + NAD+ <=> 1-Keto-D-chiro-inositol + NADH + H+ (R09951, EC 1.1.1.369). Catalysed by myo-inositol 2-dehydrogenase / D-chiro-inositol 1-dehydrogenase: BM590_B0679.

[Other genes on the map]
  BM590_A1341: RbsD or FucU transport [K02431; EC 5.1.3.29]
  BM590_A1025: ferredoxin-6 [K04755]

[Modules complete in this genome]
  Pentose phosphate pathway (Pentose phosphate cycle) (M00004)
  Pentose phosphate pathway, oxidative phase, glucose-6P => ribulose-5P (M00006)
  Pentose phosphate pathway, non-oxidative phase, fructose-6P => ribose-5P (M00007)
  Entner-Doudoroff pathway, glucose-6P => glyceraldehyde-3P + pyruvate (M00008)
  Assimilatory sulfate reduction, sulfate => H2S (M00176)
  Denitrification, nitrate => nitrogen (M00529)
  CAM (Crassulacean acid metabolism), light (M00169)

[Related pathways]
  Glycolysis / Gluconeogenesis; Citrate cycle (TCA cycle); Pentose phosphate pathway; Fructose and mannose metabolism; Ascorbate and aldarate metabolism; Purine metabolism; Glycine, serine and threonine metabolism; Lysine biosynthesis; Lysine degradation; Tyrosine metabolism; Phenylalanine metabolism; Chlorocyclohexane and chlorobenzene degradation; Benzoate degradation; Phosphonate and phosphinate metabolism; Inositol phosphate metabolism; Pyruvate metabolism; Xylene degradation; Chloroalkane and chloroalkene degradation; Naphthalene degradation; Aminobenzoate degradation; Glyoxylate and dicarboxylate metabolism; Nitrotoluene degradation; Styrene degradation; Methane metabolism; Carbon fixation by Calvin cycle; Other carbon fixation pathways; Vitamin B6 metabolism; Nicotinate and nicotinamide metabolism; Pinene, camphor and geraniol degradation; Nitrogen metabolism; Sulfur metabolism; Caprolactam degradation
